A KEGG organism pathway
Organism: Aminobacter sp. Y103A (Prokaryotes > Bacteria > Alphaproteobacteria > Aminobacter)
Derived from the reference map by orthology, which does not show that the pathway is active here.

Reaction sequence 1 (genes listed for only part of it)
1) D-Erythrose 4-phosphate <=> 4-Phospho-D-erythronate. Reaction R01825. No gene is listed for this step.
2) 4-Phospho-D-erythronate <=> 2-Oxo-3-hydroxy-4-phosphobutanoate. Reaction R04210. No gene is listed for this step.
3) 2-Oxo-3-hydroxy-4-phosphobutanoate <=> O-Phospho-4-hydroxy-L-threonine. O-Phospho-4-hydroxy-L-threonine + 2-Oxoglutarate <=> 2-Oxo-3-hydroxy-4-phosphobutanoate + L-Glutamate (R05085, EC 2.6.1.52). Catalysed by phosphoserine aminotransferase: Amn_49640.
4) O-Phospho-4-hydroxy-L-threonine => 2-Amino-3-oxo-4-phosphonooxybutyrate. O-Phospho-4-hydroxy-L-threonine + NAD+ <=> 2-Amino-3-oxo-4-phosphonooxybutyrate + NADH + H+ (R05681, EC 1.1.1.262). Catalysed by 4-hydroxythreonine-4-phosphate dehydrogenase: Amn_19450.
5) 2-Amino-3-oxo-4-phosphonooxybutyrate => 3-Amino-2-oxopropyl phosphate. 2-Amino-3-oxo-4-phosphonooxybutyrate <=> 3-Amino-2-oxopropyl phosphate + CO2 (R07406, EC 1.1.1.262). Catalysed by 4-hydroxythreonine-4-phosphate dehydrogenase: Amn_19450.
6) 3-Amino-2-oxopropyl phosphate => Pyridoxine phosphate. 3-Amino-2-oxopropyl phosphate + 1-Deoxy-D-xylulose 5-phosphate <=> Pyridoxine phosphate + Orthophosphate + 2 H2O (R05838, EC 2.6.99.2). Catalysed by pyridoxine 5-phosphate synthase: Amn_35500.
7) Pyridoxine phosphate => Pyridoxal phosphate. Pyridoxine phosphate + Oxygen <=> Hydrogen peroxide + Pyridoxal phosphate (R00278, EC 1.4.3.5). Catalysed by pyridoxamine 5'-phosphate oxidase: Amn_15910.

Further reactions
O-Phospho-4-hydroxy-L-threonine => 4-Hydroxy-L-threonine. O-Phospho-4-hydroxy-L-threonine + H2O <=> 4-Hydroxy-L-threonine + Orthophosphate (R05086, EC 4.2.3.1). Catalysed by threonine synthase: Amn_16340, Amn_pb02180.
Pyridoxal => Pyridoxal phosphate. ATP + Pyridoxal <=> ADP + Pyridoxal phosphate (R00174, EC 2.7.1.35). Catalysed by pyridoxine kinase: Amn_51010.
Pyridoxine <=> Pyridoxal. Pyridoxine + Oxygen <=> Pyridoxal + Hydrogen peroxide (R01711, EC 1.4.3.5). Catalysed by pyridoxamine 5'-phosphate oxidase: Amn_15910.
Pyridoxine => Pyridoxine phosphate. ATP + Pyridoxine <=> ADP + Pyridoxine phosphate (R01909, EC 2.7.1.35). Catalysed by pyridoxine kinase: Amn_51010.
Pyridoxamine phosphate => Pyridoxal phosphate. Pyridoxamine phosphate + H2O + Oxygen <=> Pyridoxal phosphate + Ammonia + Hydrogen peroxide (R00277, EC 1.4.3.5). Catalysed by pyridoxamine 5'-phosphate oxidase: Amn_15910.
Pyridoxamine <=> Pyridoxal. Pyridoxamine + H2O + Oxygen <=> Pyridoxal + Ammonia + Hydrogen peroxide (R01710, EC 1.4.3.5). Catalysed by pyridoxamine 5'-phosphate oxidase: Amn_15910.
Pyridoxamine => Pyridoxamine phosphate. ATP + Pyridoxamine <=> ADP + Pyridoxamine phosphate (R02493, EC 2.7.1.35). Catalysed by pyridoxine kinase: Amn_51010.

The pathway described above: Vitamin B6 metabolism - Aminobacter sp. Y103A
KEGG pathway amis00750
Class: Metabolism > Metabolism of cofactors and vitamins
